Cardiolipin Biosynthesis CL(i-12:0/a-15:0/i-21:0/a-21:0)[rac] (SMP0363256)

Organism: Homo sapiens
Category: Metabolite Pathway / Metabolic

Description
Cardiolipin (CL) is an important component of the inner mitochondrial membrane where it constitutes about 20% of the total lipid composition. It is essential for the optimal function of numerous enzymes that are involved in mitochondrial energy metabolism (Wikipedia). Cardiolipin biosynthesis occurs mainly in the mitochondria, but there also exists an alternative synthesis route for CDP-diacylglycerol that takes place in the endoplasmic reticulum. This second route may supplement this pathway. All membrane-localized enzymes are coloured dark green in the image. First, dihydroxyacetone phosphate (or glycerone phosphate) from glycolysis is used by the cytosolic enzyme glycerol-3-phosphate dehydrogenase [NAD(+)] to synthesize sn-glycerol 3-phosphate. Second, the mitochondrial outer membrane enzyme glycerol-3-phosphate acyltransferase esterifies an acyl-group to the sn-1 position of sn-glycerol 3-phosphate to form 1-acyl-sn-glycerol 3-phosphate (lysophosphatidic acid or LPA). Third, the enzyme 1-acyl-sn-glycerol-3-phosphate acyltransferase converts LPA into phosphatidic acid (PA or 1,2-diacyl-sn-glycerol 3-phosphate) by esterifying an acyl-group to the sn-2 position of the glycerol backbone. PA is then transferred to the inner mitochondrial membrane to continue cardiolipin synthesis. Fourth, magnesium-dependent phosphatidate cytidylyltransferase catalyzes the conversion of PA into CDP-diacylglycerol. Fifth, CDP-diacylglycerol--glycerol-3-phosphate 3-phosphatidyltransferase synthesizes phosphatidylglycerophosphate (PGP). Sixth, phosphatidylglycerophosphatase and protein-tyrosine phosphatase dephosphorylates PGP to form phosphatidylglycerol (PG). Last, cardiolipin synthase catalyzes the synthesis of cardiolipin by transferring a phosphatidyl group from a second CDP-diacylglycerol to PG. It requires a divalent metal cation cofactor.

Reactions among these elements
1. Dihydroxyacetone phosphate + NADH => Glycerol 3-phosphate + NAD; enzyme: Glycerol-3-phosphate dehydrogenase [NAD(+)], cytoplasmic (GPD1)
2. Isododecanoyl-CoA + Glycerol 3-phosphate => Coenzyme A + LysoPA(i-12:0/0:0); enzyme: Glycerol-3-phosphate acyltransferase (GPAM)
3. LysoPA(i-12:0/0:0) + Anteisopentadecanoyl-CoA => PA(i-12:0/a-15:0) + Coenzyme A; enzyme: 1-Acyl-sn-glycerol-3-phosphate acyltransferase epsilon (AGPAT5)
4. Cytidine triphosphate + PA(i-12:0/a-15:0) => Pyrophosphate + CDP-DG(i-12:0/a-15:0); enzyme: Phosphatidate cytidylyltransferase 2 (CDS2)
5. CDP-DG(i-12:0/a-15:0) + Glycerol 3-phosphate => PGP(i-12:0/a-15:0) + Cytidine monophosphate; enzyme: CDP-diacylglycerol--glycerol-3-phosphate 3-phosphatidyltransferase, mitochondrial (PGS1)

Proteins
Glycerol-3-phosphate dehydrogenase [NAD(+)], cytoplasmic (GPD1, P21695); 1-Acyl-sn-glycerol-3-phosphate acyltransferase epsilon (AGPAT5, Q9NUQ2); Phosphatidate cytidylyltransferase 2 (CDS2, O95674); CDP-diacylglycerol--glycerol-3-phosphate 3-phosphatidyltransferase, mitochondrial (PGS1, Q32NB8); Phosphatidylglycerophosphatase and protein-tyrosine phosphatase 1 (PTPMT1, Q8WUK0); Cardiolipin synthase (CRLS1, Q9UJA2); Glycerol-3-phosphate acyltransferase

Genes in the diagram
GPAM

Metabolites
Anteisopentadecanoyl-CoA; CDP-DG(i-12:0/a-15:0); CDP-DG(i-21:0/a-21:0); Coenzyme A; Cytidine monophosphate; Cytidine triphosphate; Dihydroxyacetone phosphate; Glycerol 3-phosphate; Hydrogen Ion; Isododecanoyl-CoA; LysoPA(i-12:0/0:0); NAD; NADH; PA(i-12:0/a-15:0); PG(16:0/16:0); PGP(i-12:0/a-15:0); Phosphate; Pyrophosphate; Water

References
PMID 16678169, PMID 21173190, PMID 22409430, PMID 18238778, PMID 16460752, PMID 24549054, PMID 7772607, PMID 14702039, PMID 17974005